# Biosynthesis of amino acids - Lysobacter sp. TY2-98
KEGG pathway lyt01230
Organism: Lysobacter sp. TY2-98 (Prokaryotes > Bacteria > other Gammaproteobacteria > Lysobacter)
Genes are placed on KEGG's reference pathway by orthology. The organism may not use every step.
Class: Pathway map

Histidine biosynthesis, PRPP => histidine (module M00026, complete in this genome):
Step 1: 5-Phospho-alpha-D-ribose 1-diphosphate => 1-(5-Phospho-D-ribosyl)-ATP. 1-(5-Phospho-D-ribosyl)-ATP + Diphosphate <=> ATP + 5-Phospho-alpha-D-ribose 1-diphosphate (R01071, EC 2.4.2.17). Catalysed by ATP phosphoribosyltransferase: DWG18_08025.
Step 2: 1-(5-Phospho-D-ribosyl)-ATP => Phosphoribosyl-AMP. 1-(5-Phospho-D-ribosyl)-ATP + H2O <=> Phosphoribosyl-AMP + Diphosphate (R04035, EC 3.6.1.31). Catalysed by phosphoribosyl-AMP cyclohydrolase / phosphoribosyl-ATP pyrophosphohydrolase: DWG18_07990.
Step 3: Phosphoribosyl-AMP => 5-(5-Phospho-D-ribosylaminoformimino)-1-(5-phosphoribosyl)-imidazole-4-carboxamide. Phosphoribosyl-AMP + H2O <=> 5-(5-Phospho-D-ribosylaminoformimino)-1-(5-phosphoribosyl)-imidazole-4-carboxamide (R04037, EC 3.5.4.19). Catalysed by phosphoribosyl-AMP cyclohydrolase / phosphoribosyl-ATP pyrophosphohydrolase: DWG18_07990.
Step 4: 5-(5-Phospho-D-ribosylaminoformimino)-1-(5-phosphoribosyl)-imidazole-4-carboxamide <=> N-(5'-Phospho-D-1'-ribulosylformimino)-5-amino-1-(5''-phospho-D-ribosyl)-4-imidazolecarboxamide (R04640, EC 5.3.1.16). Catalysed by phosphoribosylformimino-5-aminoimidazole carboxamide ribotide isomerase: hisA (DWG18_08000).
Step 5: N-(5'-Phospho-D-1'-ribulosylformimino)-5-amino-1-(5''-phospho-D-ribosyl)-4-imidazolecarboxamide => D-erythro-1-(Imidazol-4-yl)glycerol 3-phosphate. N-(5'-Phospho-D-1'-ribulosylformimino)-5-amino-1-(5''-phospho-D-ribosyl)-4-imidazolecarboxamide + L-Glutamine <=> D-erythro-1-(Imidazol-4-yl)glycerol 3-phosphate + 1-(5'-Phosphoribosyl)-5-amino-4-imidazolecarboxamide + L-Glutamate (R04558, EC 4.3.2.10). Catalysed by imidazole glycerol-phosphate synthase subunit HisF: DWG18_07995; imidazole glycerol-phosphate synthase subunit HisH: hisH (DWG18_08005).
Step 6: D-erythro-1-(Imidazol-4-yl)glycerol 3-phosphate => 3-(Imidazol-4-yl)-2-oxopropyl phosphate. D-erythro-1-(Imidazol-4-yl)glycerol 3-phosphate <=> 3-(Imidazol-4-yl)-2-oxopropyl phosphate + H2O (R03457, EC 4.2.1.19). Catalysed by imidazoleglycerol-phosphate dehydratase / histidinol-phosphatase: DWG18_08010.
Step 7: 3-(Imidazol-4-yl)-2-oxopropyl phosphate => L-Histidinol phosphate. L-Histidinol phosphate + 2-Oxoglutarate <=> 3-(Imidazol-4-yl)-2-oxopropyl phosphate + L-Glutamate (R03243, EC 2.6.1.9). Catalysed by histidinol-phosphate aminotransferase: DWG18_04840, DWG18_08015.
Step 8: L-Histidinol phosphate => L-Histidinol. L-Histidinol phosphate + H2O <=> L-Histidinol + Orthophosphate (R03013, EC 3.1.3.15). Catalysed by imidazoleglycerol-phosphate dehydratase / histidinol-phosphatase: DWG18_08010.
Step 9: L-Histidinol => L-Histidinal. L-Histidinol + NAD+ <=> L-Histidinal + NADH + H+ (R03012, EC 1.1.1.23). Catalysed by histidinol dehydrogenase: hisD (DWG18_08020).
Step 10: L-Histidinal => L-Histidine. L-Histidinal + H2O + NAD+ <=> L-Histidine + NADH + H+ (R01163, EC 1.1.1.23). Catalysed by histidinol dehydrogenase: hisD.

Arginine biosynthesis, glutamate => acetylcitrulline => arginine (module M00845, complete in this genome):
Step 1: L-Glutamate => N-Acetyl-L-glutamate. Acetyl-CoA + L-Glutamate <=> CoA + N-Acetyl-L-glutamate (R00259, EC 2.3.1.1). Catalysed by bifunctional N-acetylglutamate synthase/kinase: DWG18_08135.
Step 2: N-Acetyl-L-glutamate => N-Acetyl-L-glutamate 5-phosphate. ATP + N-Acetyl-L-glutamate <=> ADP + N-Acetyl-L-glutamate 5-phosphate (R02649, EC 2.7.2.8). Catalysed by bifunctional N-acetylglutamate synthase/kinase: DWG18_08135.
Step 3: N-Acetyl-L-glutamate 5-phosphate => N-Acetyl-L-glutamate 5-semialdehyde. N-Acetyl-L-glutamate 5-semialdehyde + Orthophosphate + NADP+ <=> N-Acetyl-L-glutamate 5-phosphate + NADPH + H+ (R03443, EC 1.2.1.38). Catalysed by N-acetyl-gamma-glutamyl-phosphate reductase: DWG18_08125.
Step 4: N-Acetyl-L-glutamate 5-semialdehyde => N-Acetylornithine. N-Acetylornithine + 2-Oxoglutarate <=> N-Acetyl-L-glutamate 5-semialdehyde + L-Glutamate (R02283, EC 2.6.1.11). Catalysed by acetylornithine/N-succinyldiaminopimelate aminotransferase: DWG18_10315.
Step 5: N-Acetylornithine + Carbamoyl phosphate => N-Acetyl-L-citrulline. Carbamoyl phosphate + N-Acetylornithine <=> Orthophosphate + N-Acetyl-L-citrulline (R07245, EC 2.1.3.9). Catalysed by N-acetylornithine carbamoyltransferase: DWG18_08150.
Step 6: N-Acetyl-L-citrulline => L-Citrulline. N-Acetyl-L-citrulline + H2O <=> Acetate + L-Citrulline (R09107, EC 3.5.1.16). Catalysed by acetylornithine deacetylase: DWG18_08140.
Step 7: L-Citrulline + L-Aspartate => N-(L-Arginino)succinate. ATP + L-Citrulline + L-Aspartate <=> AMP + Diphosphate + N-(L-Arginino)succinate (R01954, EC 6.3.4.5). Catalysed by argininosuccinate synthase: DWG18_08145.
Step 8: N-(L-Arginino)succinate => L-Arginine + Fumarate. N-(L-Arginino)succinate <=> Fumarate + L-Arginine (R01086, EC 4.3.2.1). Catalysed by argininosuccinate lyase: argH (DWG18_08120).

Shikimate pathway, phosphoenolpyruvate + erythrose-4P => chorismate (module M00022, complete in this genome):
Step 1: Phosphoenolpyruvate + D-Erythrose 4-phosphate => 2-Dehydro-3-deoxy-D-arabino-heptonate 7-phosphate. Phosphoenolpyruvate + D-Erythrose 4-phosphate + H2O <=> 2-Dehydro-3-deoxy-D-arabino-heptonate 7-phosphate + Orthophosphate (R01826, EC 2.5.1.54). Catalysed by 3-deoxy-7-phosphoheptulonate synthase: DWG18_09695.
Step 2: 2-Dehydro-3-deoxy-D-arabino-heptonate 7-phosphate => 3-Dehydroquinate. 2-Dehydro-3-deoxy-D-arabino-heptonate 7-phosphate <=> 3-Dehydroquinate + Orthophosphate (R03083, EC 4.2.3.4). Catalysed by shikimate kinase / 3-dehydroquinate synthase: DWG18_03080.
Step 3: 3-Dehydroquinate => 3-Dehydroshikimate. 3-Dehydroquinate <=> 3-Dehydroshikimate + H2O (R03084, EC 4.2.1.10). Catalysed by 3-dehydroquinate dehydratase II: aroQ (DWG18_10545).
Step 4: 3-Dehydroshikimate => Shikimate. Shikimate + NADP+ <=> 3-Dehydroshikimate + NADPH + H+ (R02413, EC 1.1.1.25). Catalysed by shikimate dehydrogenase: DWG18_12840.
Step 5: Shikimate => Shikimate 3-phosphate. ATP + Shikimate <=> ADP + Shikimate 3-phosphate (R02412, EC 2.7.1.71). Catalysed by shikimate kinase / 3-dehydroquinate synthase: DWG18_03080.
Step 6: Shikimate 3-phosphate => 5-O-(1-Carboxyvinyl)-3-phosphoshikimate. Phosphoenolpyruvate + Shikimate 3-phosphate <=> Orthophosphate + 5-O-(1-Carboxyvinyl)-3-phosphoshikimate (R03460, EC 2.5.1.19). Catalysed by 3-phosphoshikimate 1-carboxyvinyltransferase: aroA (DWG18_04845).
Step 7: 5-O-(1-Carboxyvinyl)-3-phosphoshikimate => Chorismate. 5-O-(1-Carboxyvinyl)-3-phosphoshikimate <=> Chorismate + Orthophosphate (R01714, EC 4.2.3.5). Catalysed by chorismate synthase: DWG18_06275.

Tryptophan biosynthesis, chorismate => tryptophan (module M00023, complete in this genome):
Step 1: Chorismate => Anthranilate. Chorismate + Ammonia <=> Anthranilate + Pyruvate + H2O (R00985, EC 4.1.3.27). Catalysed by anthranilate synthase component I: DWG18_00190; anthranilate synthase component II: DWG18_00225. Alternatively: Chorismate + L-Glutamine <=> Anthranilate + Pyruvate + L-Glutamate (R00986, EC 4.1.3.27). Catalysed by anthranilate synthase component I: DWG18_00190; anthranilate synthase component II: DWG18_00225.
Step 2: Anthranilate => N-(5-Phospho-D-ribosyl)anthranilate. N-(5-Phospho-D-ribosyl)anthranilate + Diphosphate <=> Anthranilate + 5-Phospho-alpha-D-ribose 1-diphosphate (R01073, EC 2.4.2.18). Catalysed by anthranilate phosphoribosyltransferase: trpD (DWG18_00230).
Step 3: N-(5-Phospho-D-ribosyl)anthranilate <=> 1-(2-Carboxyphenylamino)-1-deoxy-D-ribulose 5-phosphate (R03509, EC 5.3.1.24). Catalysed by phosphoribosylanthranilate isomerase: DWG18_06255.
Step 4: 1-(2-Carboxyphenylamino)-1-deoxy-D-ribulose 5-phosphate => Indoleglycerol phosphate. 1-(2-Carboxyphenylamino)-1-deoxy-D-ribulose 5-phosphate <=> Indoleglycerol phosphate + CO2 + H2O (R03508, EC 4.1.1.48). Catalysed by indole-3-glycerol phosphate synthase: DWG18_00240.
Step 5: Indoleglycerol phosphate => L-Tryptophan. L-Serine + Indoleglycerol phosphate <=> L-Tryptophan + D-Glyceraldehyde 3-phosphate + H2O (R02722, EC 4.2.1.20). Catalysed by tryptophan synthase alpha chain: DWG18_06245; tryptophan synthase beta chain: trpB (DWG18_06250).

Glycolysis, core module involving three-carbon compounds (module M00002, complete in this genome):
Step 1: Glycerone phosphate <=> D-Glyceraldehyde 3-phosphate. D-Glyceraldehyde 3-phosphate <=> Glycerone phosphate (R01015, EC 5.3.1.1). Catalysed by triosephosphate isomerase (TIM): DWG18_06215.
Step 2: D-Glyceraldehyde 3-phosphate <=> 3-Phospho-D-glyceroyl phosphate. D-Glyceraldehyde 3-phosphate + Orthophosphate + NAD+ <=> 3-Phospho-D-glyceroyl phosphate + NADH + H+ (R01061, EC 1.2.1.12). Catalysed by glyceraldehyde 3-phosphate dehydrogenase (phosphorylating): gap (DWG18_01835).
Step 3: 3-Phospho-D-glyceroyl phosphate <=> 3-Phospho-D-glycerate. ATP + 3-Phospho-D-glycerate <=> ADP + 3-Phospho-D-glyceroyl phosphate (R01512, EC 2.7.2.3). Catalysed by phosphoglycerate kinase: DWG18_01845.
Step 4: 3-Phospho-D-glycerate <=> 2-Phospho-D-glycerate. 2-Phospho-D-glycerate <=> 3-Phospho-D-glycerate (R01518, EC 5.4.2.12). Catalysed by 2,3-bisphosphoglycerate-independent phosphoglycerate mutase: DWG18_12420.
Step 5: 2-Phospho-D-glycerate <=> Phosphoenolpyruvate. 2-Phospho-D-glycerate <=> Phosphoenolpyruvate + H2O (R00658, EC 4.2.1.11). Catalysed by enolase 1/2/3: DWG18_09185.
Step 6: Phosphoenolpyruvate => Pyruvate. ATP + Pyruvate <=> ADP + Phosphoenolpyruvate (R00200, EC 2.7.1.40). Catalysed by pyruvate kinase: pyk (DWG18_01865).

Threonine biosynthesis, aspartate => homoserine => threonine (module M00018, complete in this genome):
Step 1: L-Aspartate => 4-Phospho-L-aspartate. ATP + L-Aspartate <=> ADP + 4-Phospho-L-aspartate (R00480, EC 2.7.2.4). Catalysed by bifunctional diaminopimelate decarboxylase / aspartate kinase: DWG18_03445.
Step 2: 4-Phospho-L-aspartate => L-Aspartate 4-semialdehyde. L-Aspartate 4-semialdehyde + Orthophosphate + NADP+ <=> 4-Phospho-L-aspartate + NADPH + H+ (R02291, EC 1.2.1.11). Catalysed by aspartate-semialdehyde dehydrogenase: DWG18_06270.
Step 3: L-Aspartate 4-semialdehyde => L-Homoserine. L-Homoserine + NAD+ <=> L-Aspartate 4-semialdehyde + NADH + H+ (R01773, EC 1.1.1.3). Catalysed by homoserine dehydrogenase: DWG18_03030, DWG18_10390. Alternatively: L-Homoserine + NADP+ <=> L-Aspartate 4-semialdehyde + NADPH + H+ (R01775, EC 1.1.1.3). Catalysed by homoserine dehydrogenase: DWG18_03030, DWG18_10390.
Step 4: L-Homoserine => O-Phospho-L-homoserine. ATP + L-Homoserine <=> ADP + O-Phospho-L-homoserine (R01771, EC 2.7.1.39). Catalysed by homoserine kinase: DWG18_10395.
Step 5: O-Phospho-L-homoserine => L-Threonine. O-Phospho-L-homoserine + H2O <=> L-Threonine + Orthophosphate (R01466, EC 4.2.3.1). Catalysed by threonine synthase: DWG18_10400, DWG18_11975.

Pentose phosphate pathway, non-oxidative phase, fructose-6P => ribose-5P (module M00007, complete in this genome):
Step 1: D-Fructose 6-phosphate + D-Glyceraldehyde 3-phosphate <=> D-Erythrose 4-phosphate + D-Xylulose 5-phosphate (R01067, EC 2.2.1.1). Catalysed by transketolase: tkt (DWG18_01815).
Step 2: D-Erythrose 4-phosphate + D-Fructose 6-phosphate <=> Sedoheptulose 7-phosphate + D-Glyceraldehyde 3-phosphate. Sedoheptulose 7-phosphate + D-Glyceraldehyde 3-phosphate <=> D-Erythrose 4-phosphate + D-Fructose 6-phosphate (R08575, EC 2.2.1.2). Catalysed by transaldolase: tal (DWG18_14575).
Step 3: Sedoheptulose 7-phosphate + D-Glyceraldehyde 3-phosphate <=> D-Ribose 5-phosphate + D-Xylulose 5-phosphate (R01641, EC 2.2.1.1). Catalysed by transketolase: tkt.
Step 4: D-Xylulose 5-phosphate <=> D-Ribulose 5-phosphate. D-Ribulose 5-phosphate <=> D-Xylulose 5-phosphate (R01529, EC 5.1.3.1). Catalysed by ribulose-phosphate 3-epimerase: DWG18_00185.
Step 5: D-Ribulose 5-phosphate <=> D-Ribose 5-phosphate. D-Ribose 5-phosphate <=> D-Ribulose 5-phosphate (R01056, EC 5.3.1.6). Catalysed by ribose 5-phosphate isomerase A: DWG18_10250.

Citrate cycle, first carbon oxidation, oxaloacetate => 2-oxoglutarate (module M00010, complete in this genome):
Step 1: Oxaloacetate + Acetyl-CoA => Citrate. Citrate + CoA <=> Acetyl-CoA + H2O + Oxaloacetate (R00351, EC 2.3.3.1, 2.3.3.5). Catalysed by citrate synthase: DWG18_01740; 2-methylcitrate synthase: DWG18_09650.
Step 2: Citrate => Isocitrate. Citrate <=> cis-Aconitate + H2O (R01325, EC 4.2.1.3). Catalysed by aconitate hydratase: acnA (DWG18_05580). Then: Isocitrate <=> cis-Aconitate + H2O (R01900, EC 4.2.1.3). Catalysed by aconitate hydratase: acnA. Alternatively: Citrate <=> Isocitrate (R01324, EC 4.2.1.3). Catalysed by aconitate hydratase: acnA.
Step 3: Isocitrate => 2-Oxoglutarate. Isocitrate + NADP+ <=> Oxalosuccinate + NADPH + H+ (R01899, EC 1.1.1.42). Catalysed by isocitrate dehydrogenase: DWG18_13690. Then: Oxalosuccinate <=> 2-Oxoglutarate + CO2 (R00268, EC 1.1.1.42). Catalysed by isocitrate dehydrogenase: DWG18_13690. Alternatively: Isocitrate + NADP+ <=> 2-Oxoglutarate + CO2 + NADPH + H+ (R00267, EC 1.1.1.42). Catalysed by isocitrate dehydrogenase: DWG18_13690. Alternatively: Isocitrate + NAD+ <=> 2-Oxoglutarate + CO2 + NADH + H+ (R00709, EC 1.1.1.41). Catalysed by isocitrate dehydrogenase (NAD+): DWG18_08720.

Cysteine biosynthesis, homocysteine + serine => cysteine (module M00338, complete in this genome):
Step 1: L-Serine + L-Homocysteine => L-Cystathionine. L-Serine + L-Homocysteine <=> L-Cystathionine + H2O (R01290, EC 4.2.1.22). Catalysed by cystathionine beta-synthase: DWG18_00325.
Step 2: L-Cystathionine => L-Cysteine. L-Cystathionine + H2O <=> L-Cysteine + Ammonia + 2-Oxobutanoate (R01001, EC 4.4.1.1). Catalysed by cystathionine gamma-lyase: DWG18_00335.

Lysine biosynthesis, succinyl-DAP pathway, aspartate => lysine (module M00016, partly present):
Step 1: L-Aspartate => 4-Phospho-L-aspartate. Reaction R00480 (DWG18_03445), as in step 1 of module M00018.
Step 2: 4-Phospho-L-aspartate => L-Aspartate 4-semialdehyde. Reaction R02291 (DWG18_06270), as in step 2 of module M00018.
Step 3: L-Aspartate 4-semialdehyde => (2S,4S)-4-Hydroxy-2,3,4,5-tetrahydrodipicolinate. L-Aspartate 4-semialdehyde + Pyruvate <=> (2S,4S)-4-Hydroxy-2,3,4,5-tetrahydrodipicolinate + H2O (R10147, EC 4.3.3.7). Catalysed by 4-hydroxy-tetrahydrodipicolinate synthase: DWG18_06485.
Step 4: (2S,4S)-4-Hydroxy-2,3,4,5-tetrahydrodipicolinate => 2,3,4,5-Tetrahydrodipicolinate. Reaction R04198 or R04199. No gene is listed for this step.
Step 5: 2,3,4,5-Tetrahydrodipicolinate => N-Succinyl-2-L-amino-6-oxoheptanedioate. Succinyl-CoA + 2,3,4,5-Tetrahydrodipicolinate + H2O <=> CoA + N-Succinyl-2-L-amino-6-oxoheptanedioate (R04365, EC 2.3.1.117). Catalysed by 2,3,4,5-tetrahydropyridine-2,6-dicarboxylate N-succinyltransferase: dapD (DWG18_04310).
Step 6: N-Succinyl-2-L-amino-6-oxoheptanedioate => N-Succinyl-LL-2,6-diaminoheptanedioate. N-Succinyl-LL-2,6-diaminoheptanedioate + 2-Oxoglutarate <=> N-Succinyl-2-L-amino-6-oxoheptanedioate + L-Glutamate (R04475, EC 2.6.1.17). Catalysed by acetylornithine/N-succinyldiaminopimelate aminotransferase: DWG18_10315.
Step 7: N-Succinyl-LL-2,6-diaminoheptanedioate => LL-2,6-Diaminoheptanedioate. N-Succinyl-LL-2,6-diaminoheptanedioate + H2O <=> Succinate + LL-2,6-Diaminoheptanedioate (R02734, EC 3.5.1.18). Catalysed by succinyl-diaminopimelate desuccinylase: dapE (DWG18_04325).
Step 8: LL-2,6-Diaminoheptanedioate <=> meso-2,6-Diaminoheptanedioate (R02735, EC 5.1.1.7). Catalysed by diaminopimelate epimerase: DWG18_14925.
Step 9: meso-2,6-Diaminoheptanedioate => L-Lysine. meso-2,6-Diaminoheptanedioate <=> L-Lysine + CO2 (R00451, EC 4.1.1.20). Catalysed by bifunctional diaminopimelate decarboxylase / aspartate kinase: DWG18_03445.

Methionine biosynthesis, aspartate => homoserine => methionine (module M00017, partly present):
Step 1: L-Aspartate => 4-Phospho-L-aspartate. Reaction R00480 (DWG18_03445), as in step 1 of module M00018.
Step 2: 4-Phospho-L-aspartate => L-Aspartate 4-semialdehyde. Reaction R02291 (DWG18_06270), as in step 2 of module M00018.
Step 3: L-Aspartate 4-semialdehyde => L-Homoserine. Reaction R01773 (DWG18_03030, DWG18_10390), as in step 3 of module M00018. Alternatively: Reaction R01775 (DWG18_03030, DWG18_10390), as in step 3 of module M00018.
Step 4: L-Homoserine => O-Succinyl-L-homoserine. Succinyl-CoA + L-Homoserine <=> CoA + O-Succinyl-L-homoserine (R01777, EC 2.3.1.46). Catalysed by homoserine O-acetyltransferase/O-succinyltransferase: DWG18_03020, DWG18_05340.
Step 5: O-Succinyl-L-homoserine => L-Cystathionine. O-Succinyl-L-homoserine + L-Cysteine <=> L-Cystathionine + Succinate (R03260, EC 2.5.1.48). Catalysed by cystathionine gamma-synthase: metB (DWG18_03025).
Step 6: From the product of step 3: L-Homoserine => O-Phospho-L-homoserine. Reaction R01771 (DWG18_10395), as in step 4 of module M00018.
Step 7: O-Phospho-L-homoserine => L-Cystathionine. Reaction R13363. No gene is listed for this step.
Step 8: L-Cystathionine => L-Homocysteine. Reaction R01286. No gene is listed for this step.
Step 9: L-Homocysteine => L-Methionine. 5-Methyltetrahydrofolate + L-Homocysteine <=> Tetrahydrofolate + L-Methionine (R00946, EC 2.1.1.13). Catalysed by 5-methyltetrahydrofolate--homocysteine methyltransferase: DWG18_05890, DWG18_05895.

Serine biosynthesis, glycerate-3P => serine (module M00020, partly present):
Step 1: 3-Phospho-D-glycerate <=> 3-Phosphonooxypyruvate. 3-Phospho-D-glycerate + NAD+ <=> 3-Phosphonooxypyruvate + NADH + H+ (R01513, EC 1.1.1.95). Catalysed by D-3-phosphoglycerate dehydrogenase / 2-oxoglutarate reductase: DWG18_09570.
Step 2: 3-Phosphonooxypyruvate <=> O-Phospho-L-serine. O-Phospho-L-serine + 2-Oxoglutarate <=> 3-Phosphonooxypyruvate + L-Glutamate (R04173, EC 2.6.1.52). Catalysed by phosphoserine aminotransferase: DWG18_04830.
Step 3: O-Phospho-L-serine => L-Serine. Reaction R00582. No gene is listed for this step.

Further reactions:
* 3-Methyl-2-oxobutanoic acid <=> L-Valine. L-Valine + 2-Oxoglutarate <=> 3-Methyl-2-oxobutanoic acid + L-Glutamate (R01214, EC 2.6.1.42). Catalysed by branched-chain amino acid aminotransferase: DWG18_02780.
* (S)-3-Methyl-2-oxopentanoic acid <=> L-Isoleucine. L-Isoleucine + 2-Oxoglutarate <=> (S)-3-Methyl-2-oxopentanoic acid + L-Glutamate (R02199, EC 2.6.1.42). Catalysed by branched-chain amino acid aminotransferase: DWG18_02780.
* L-Threonine => 2-Oxobutanoate. L-Threonine <=> 2-Oxobutanoate + Ammonia (R00996, EC 4.3.1.19). Catalysed by threonine dehydratase: DWG18_13275.
* L-Methionine => S-Adenosyl-L-methionine. Orthophosphate + Diphosphate + S-Adenosyl-L-methionine <=> ATP + L-Methionine + H2O (R00177, EC 2.5.1.6). Catalysed by S-adenosylmethionine synthetase: DWG18_02815.
* N-Acetylornithine => L-Ornithine. N-Acetylornithine + H2O <=> Acetate + L-Ornithine (R00669, EC 3.5.1.16). Catalysed by acetylornithine deacetylase: DWG18_08140.
* L-Arginine => L-Ornithine + Urea. L-Arginine + H2O <=> L-Ornithine + Urea (R00551, EC 3.5.3.1). Catalysed by arginase: rocF (DWG18_11635).
* D-Fructose 6-phosphate <=> D-Fructose 1,6-bisphosphate. ATP + D-Fructose 6-phosphate <=> ADP + D-Fructose 1,6-bisphosphate (R00756, EC 2.7.1.11). Catalysed by ATP-dependent phosphofructokinase / diphosphate-dependent phosphofructokinase: DWG18_10350.
* D-Fructose 1,6-bisphosphate <=> D-Glyceraldehyde 3-phosphate. D-Fructose 1,6-bisphosphate <=> Glycerone phosphate + D-Glyceraldehyde 3-phosphate (R01068, EC 4.1.2.13). Catalysed by fructose-bisphosphate aldolase, class I: DWG18_01870.
* (S)-1-Pyrroline-5-carboxylate => L-Proline. L-Proline + NADP+ <=> (S)-1-Pyrroline-5-carboxylate + NADPH + H+ (R01251, EC 1.5.1.2). Catalysed by pyrroline-5-carboxylate reductase: DWG18_03105.
* Chorismate <=> Prephenate (R01715, EC 5.4.99.5). Catalysed by chorismate mutase / prephenate dehydratase: DWG18_04835.
* Prephenate => Phenylpyruvate. Prephenate <=> Phenylpyruvate + H2O + CO2 (R01373, EC 4.2.1.51). Catalysed by chorismate mutase / prephenate dehydratase: DWG18_04835.
* Phenylpyruvate => L-Phenylalanine. L-Phenylalanine + 2-Oxoglutarate <=> Phenylpyruvate + L-Glutamate (R00694, EC 2.6.1.1, 2.6.1.9). Catalysed by aspartate aminotransferase: DWG18_09665; histidinol-phosphate aminotransferase: DWG18_04840, DWG18_08015.
* 3-(4-Hydroxyphenyl)pyruvate => L-Tyrosine. L-Tyrosine + 2-Oxoglutarate <=> 3-(4-Hydroxyphenyl)pyruvate + L-Glutamate (R00734, EC 2.6.1.1, 2.6.1.9). Catalysed by aspartate aminotransferase: DWG18_09665; histidinol-phosphate aminotransferase: DWG18_04840, DWG18_08015.
* L-Arogenate => L-Phenylalanine. L-Arogenate <=> L-Phenylalanine + H2O + CO2 (R00691, EC 4.2.1.51). Catalysed by chorismate mutase / prephenate dehydratase: DWG18_04835.
* O-Acetyl-L-serine + Hydrogen sulfide => L-Cysteine. O-Acetyl-L-serine + Hydrogen sulfide <=> L-Cysteine + Acetate (R00897, EC 2.5.1.47). Catalysed by cysteine synthase: cysK (DWG18_03275).
* D-Ribose 5-phosphate => 5-Phospho-alpha-D-ribose 1-diphosphate. ATP + D-Ribose 5-phosphate <=> AMP + 5-Phospho-alpha-D-ribose 1-diphosphate (R01049, EC 2.7.6.1). Catalysed by ribose-phosphate pyrophosphokinase: DWG18_09940.
* L-Aspartate <=> Oxaloacetate. L-Aspartate + 2-Oxoglutarate <=> Oxaloacetate + L-Glutamate (R00355, EC 2.6.1.1). Catalysed by aspartate aminotransferase: DWG18_09665.
* L-Aspartate => L-Asparagine. ATP + L-Aspartate + L-Glutamine + H2O <=> AMP + Diphosphate + L-Asparagine + L-Glutamate (R00578, EC 6.3.5.4). Catalysed by asparagine synthase (glutamine-hydrolysing): DWG18_06915.
* L-Glutamate => L-Glutamine. ATP + L-Glutamate + Ammonia <=> ADP + Orthophosphate + L-Glutamine (R00253, EC 6.3.1.2). Catalysed by glutamine synthetase: glnA (DWG18_14180).
* L-Threonine <=> Glycine. L-Threonine <=> Glycine + Acetaldehyde (R00751, EC 4.1.2.48). Catalysed by threonine aldolase: DWG18_12905.
* Glycine <=> L-Serine. 5,10-Methylenetetrahydrofolate + Glycine + H2O <=> Tetrahydrofolate + L-Serine (R00945, EC 2.1.2.1). Catalysed by glycine hydroxymethyltransferase: DWG18_00660.
* L-Serine => Pyruvate. L-Serine <=> Pyruvate + Ammonia (R00220, EC 4.3.1.17, 4.3.1.19). Catalysed by L-serine dehydratase: DWG18_03040; threonine dehydratase: DWG18_13275.
* 2-Oxoglutarate <=> L-Glutamate. L-Alanine + 2-Oxoglutarate <=> Pyruvate + L-Glutamate (R00258, EC 2.6.1.2). Catalysed by alanine-synthesizing transaminase: DWG18_11515.
* (S)-1-Pyrroline-5-carboxylate => L-Proline. L-Proline + NAD+ <=> (S)-1-Pyrroline-5-carboxylate + NADH + H+ (R01248, EC 1.5.1.2). Catalysed by pyrroline-5-carboxylate reductase: DWG18_03105.
* O-Phospho-L-serine => L-Cysteine. O-Phospho-L-serine + Hydrogen sulfide <=> L-Cysteine + Orthophosphate (R07274, EC 2.5.1.47). Catalysed by cysteine synthase: cysK.
* L-Phenylalanine => L-Tyrosine. Tetrahydrobiopterin + L-Phenylalanine + Oxygen <=> Dihydrobiopterin + L-Tyrosine + H2O (R01795, EC 1.14.16.1). Catalysed by phenylalanine-4-hydroxylase: DWG18_13360.
* L-Histidinol => L-Histidine. L-Histidinol + 2 NAD+ + H2O <=> L-Histidine + 2 NADH + 2 H+ (R01158, EC 1.1.1.23). Catalysed by histidinol dehydrogenase: hisD.
* L-Leucine <=> 4-Methyl-2-oxopentanoate. L-Leucine + 2-Oxoglutarate <=> 4-Methyl-2-oxopentanoate + L-Glutamate (R01090, EC 2.6.1.42). Catalysed by branched-chain amino acid aminotransferase: DWG18_02780.

Modules complete in this genome:
* Shikimate pathway, phosphoenolpyruvate + erythrose-4P => chorismate (M00022)
* Tryptophan biosynthesis, chorismate => tryptophan (M00023)
* Histidine biosynthesis, PRPP => histidine (M00026)
* Ornithine biosynthesis, glutamate => ornithine (M00028)
* Cysteine biosynthesis, homocysteine + serine => cysteine (M00338)
* Citrate cycle, first carbon oxidation, oxaloacetate => 2-oxoglutarate (M00010)
* Glycolysis, core module involving three-carbon compounds (M00002)
* PRPP biosynthesis, ribose-5P => PRPP (M00005)
* Pentose phosphate pathway, non-oxidative phase, fructose-6P => ribose-5P (M00007)
* Threonine biosynthesis, aspartate => homoserine => threonine (M00018)
* Arginine biosynthesis, glutamate => acetylcitrulline => arginine (M00845)
